Reactions with no subsystem in Mycoplasma fermentans (strain M64) (part 2 of 2)
Subsystem of Path2Models BMID000000141979, a genome-scale metabolic model of Mycoplasma fermentans (strain M64). It holds 194 reactions and 106 genes.

104. MNXR61747_i, EC 3.4.11.5
   L-proline + a peptide <-> a L-prolyl peptide + H2O  (intracellular)
   Genes: MetaCyc_GH8M_853_MONOMER

105. MNXR61744_i, EC 3.4.11.18
   H2O + a protein with N-terminal methionine <-> L-methionine zwitterion + a peptide  (intracellular)
   Genes: MetaCyc_GH8M_771_MONOMER

106. S-adenosyl-L-methionine:fluoride adenosyltransferase, EC 2.5.1.63
   5'-deoxy-5'-fluoroadenosine + L-methionine zwitterion <-> S-adenosyl-L-methionine + fluoride  (intracellular)
   KEGG R09637

107. MNXR24845_i, EC 2.1.1.33
   S-adenosyl-L-homocysteine + N7-methylguanine46 in tRNA <-> guanine46 in tRNA + S-adenosyl-L-methionine  (intracellular)
   Genes: MetaCyc_GH8M_1060_MONOMER or MetaCyc_GH8M_1061_MONOMER

108. MNXR57541_i, EC 2.1.1.221
   H(+) + S-adenosyl-L-homocysteine + N1-methylguanine9 in tRNA <-> guanine9 in tRNA + S-adenosyl-L-methionine  (intracellular)
   Genes: MetaCyc_GH8M_69_MONOMER

109. MNXR57540_i, EC 2.1.1.228
   H(+) + S-adenosyl-L-homocysteine + N1-methylguanine37 in tRNA <-> guanine37 in tRNA + S-adenosyl-L-methionine  (intracellular)
   Genes: MetaCyc_GH8M_69_MONOMER

110. MNXR61741_i, EC 3.4.11.-, 3.4.11.13, 3.4.11.22, 3.4.11.23
   H2O + protein polypeptide chain <-> an L-amino acid + a peptide  (intracellular)
   Genes: MetaCyc_GH8M_569_MONOMER or MetaCyc_GH8M_709_MONOMER

111. MNXR61739_i, EC 3.4.11.1, 3.4.11.14, 3.4.11.16, 3.4.11.9, 3.4.16.5, 3.4.17.1, 3.4.17.18, 3.4.17.19
   H2O + a peptide <-> an L-amino acid + a peptide  (intracellular)
   Genes: MetaCyc_GH8M_94_MONOMER or MetaCyc_GH8M_299_MONOMER or MetaCyc_GH8M_569_MONOMER or MetaCyc_GH8M_709_MONOMER or MetaCyc_GH8M_957_MONOMER

112. MNXR61809_i, EC 3.4.24.57
   H2O + a O-sialoglycoprotein <-> a peptide  (intracellular)
   Genes: MetaCyc_GH8M_267_MONOMER

113. ATP:D-hexose 6-phosphotransferase, EC 2.7.1.1
   H(+) + D-hexose 6-phosphate + ADP <-> D-hexose + ATP  (intracellular)
   Genes: MetaCyc_GH8M_1051_MONOMER
   KEGG R02848

114. MNXR62516_i, EC 1.2.1.-
   H(+) + H(+) + apo-4'-lycopenoate + NADPH <-> apo-4'-lycopenal + H2O + NADP(+)  (intracellular)
   Genes: MetaCyc_GH8M_1049_MONOMER

115. RXN-14023
   glycolaldehyde + H(+) + NADPH <-> ethylene glycol + NADP(+)  (intracellular)
   Genes: MetaCyc_GH8M_1049_MONOMER

116. MNXR5632_i, EC 1.1.1.-, 1.1.1.42
   H(+) + oxalatosuccinate(3-) + NADPH <-> D-threo-isocitrate(3-) + NADP(+)  (intracellular)

117. MNXR444_i, EC 4.2.1.3
   H2O + cis-aconitate(3-) <-> D-threo-isocitrate(3-)  (intracellular)

118. primary_alcohol:NADP+ oxidoreductase, EC 1.1.1.2, 1.1.1.71
   H(+) + aldehyde + NADPH <-> NADP(+) + a primary alcohol  (intracellular)
   Genes: MetaCyc_GH8M_756_MONOMER
   KEGG R00625, R07328

119. phosphate-monoester phosphohydrolase, EC 3.1.3.1, 3.1.3.2
   a primary alcohol + phosphate <-> phosphate monoester (0) + H2O  (intracellular)
   Genes: MetaCyc_GH8M_900_MONOMER
   KEGG R00626

120. Glycerophosphodiester glycerophosphohydrolase, EC 3.1.4.46
   H2O + glycerol 1-phosphodiester <-> H(+) + sn-glycerol 3-phosphate(2-) + a primary alcohol  (intracellular)
   KEGG R00857

121. alcohol:azurin oxidoreductase, EC 1.1.9.1
   a primary alcohol + an oxidized azurin <-> aldehyde + a reduced azurin  (intracellular)
   Genes: MetaCyc_GH8M_756_MONOMER
   KEGG R09480

122. MNXR37386_i, EC 1.1.2.7
   2 an oxidized cytochrome cL + a primary alcohol <-> 2 a reduced cytochrome cL + aldehyde  (intracellular)
   Genes: MetaCyc_GH8M_756_MONOMER

123. MNXR37387_i, EC 1.1.2.8
   a primary alcohol + 2 an oxidized cytochrome c550 <-> aldehyde + 2 a reduced cytochrome c550  (intracellular)
   Genes: MetaCyc_GH8M_756_MONOMER

124. MNXR63926_i, EC 1.11.1.15
   thioredoxin + alkyl hydroperoxide <-> thioredoxin disulfide + H2O + a primary alcohol  (intracellular)
   Genes: MetaCyc_GH8M_170_MONOMER

125. MNXR64198_i
   thioredoxin <-> thioredoxin disulfide + 2 e(-)  (intracellular)

126. MNXR55516_i, EC 1.1.5.3, 1.1.99.5
   Ubiquinone-8 + sn-glycerol 3-phosphate(2-) <-> ubiquinol-8 + glycerone phosphate  (intracellular)
   Genes: MetaCyc_GH8M_924_MONOMER

127. MNXR63900_i, EC 1.1.5.3
   L-glutamine residue + sn-glycerol 3-phosphate(2-) <-> an ubiquinol + glycerone phosphate  (intracellular)
   Genes: MetaCyc_GH8M_924_MONOMER

128. MNXR61961_i, EC 1.1.5.2
   beta-D-glucose + L-glutamine residue <-> an ubiquinol + D-glucono-1,5-lactone  (intracellular)

129. MNXR62271_i, EC 1.1.5.5
   ethanol + L-glutamine residue <-> an ubiquinol + acetaldehyde  (intracellular)
   Genes: MetaCyc_GH8M_756_MONOMER

130. fluoroacetaldehyde:L-threonine aldehydetransferase, EC 2.2.1.8
   4-fluoro-L-threonine zwitterion + acetaldehyde <-> L-threonine zwitterion + fluoroacetaldehyde  (intracellular)
   KEGG R07247

131. MNXR63891_i, EC 4.1.2.5
   2-amino-3-hydroxybutanoic acid <-> glycine + acetaldehyde  (intracellular)
   Genes: MetaCyc_GH8M_138_MONOMER

132. MNXR49865_i, EC 1.1.5.3
   glycerone phosphate + an electron-transfer-related quinol <-> an electron-transfer-related quinone + sn-glycerol 3-phosphate(2-)  (intracellular)
   Genes: MetaCyc_GH8M_924_MONOMER

133. MNXR49244_i, EC 1.1.5.-
   pyruvate + an electron-transfer-related quinol <-> an electron-transfer-related quinone + (R)-lactate  (intracellular)
   Genes: MetaCyc_GH8M_183_MONOMER

134. (R)-2-hydroxy-acid:acceptor 2-oxidoreductase, EC 1.1.99.6
   pyruvate + AH2 <-> (R)-lactate + an oxidized electron acceptor  (intracellular)
   Genes: MetaCyc_GH8M_291_MONOMER
   KEGG R00297

135. MNXR62000_i
   pyruvate + AH2 <-> (S)-lactate + an oxidized electron acceptor  (intracellular)

136. MNXR61446_i, EC 1.1.2.5
   2 H(+) + 2 a reduced cytochrome c-553 + pyruvate <-> 2 an oxidized cytochrome c-553 + (R)-lactate  (intracellular)
   Genes: MetaCyc_GH8M_183_MONOMER

137. MNXR63856_i
   sn-glycerol 1-phosphate(2-) + a diacylglycerol prolipoprotein <-> a prolipoprotein + sn-glycerol 3-phosphate(2-)  (intracellular)
   Genes: MetaCyc_GH8M_949_MONOMER

138. reduced-riboflavin:NADP+ oxidoreductase, EC 1.5.1.30, 1.5.1.41
   2 H(+) + riboflavin + NADPH <-> H(+) + reduced riboflavin + NADP(+)  (intracellular)
   Genes: MetaCyc_GH8M_649_MONOMER
   KEGG R05707

139. MNXR19663_i, EC 3.1.26.3
   RNase III mRNA processing substrate <-> RNase III processing product mRNA + 2 a single-stranded RNA  (intracellular)
   Genes: MetaCyc_GH8M_131_MONOMER or MetaCyc_GH8M_644_MONOMER or MetaCyc_GH8M_1044_MONOMER

140. MNXR24321_i, EC 3.1.26.12
   RNase E mRNA processing substrate <-> RNase E processing product mRNA + a single-stranded RNA  (intracellular)
   Genes: MetaCyc_GH8M_131_MONOMER or MetaCyc_GH8M_1044_MONOMER

141. MNXR19661_i, EC 3.1.26.12
   RNase E degradation substrate mRNA <-> a single-stranded RNA  (intracellular)
   Genes: MetaCyc_GH8M_131_MONOMER or MetaCyc_GH8M_1044_MONOMER

142. MNXR24322_i, EC 3.1.26.12
   5S rRNA + 2 a single-stranded RNA <-> 9S rRNA  (intracellular)
   Genes: MetaCyc_GH8M_131_MONOMER or MetaCyc_GH8M_1044_MONOMER

143. MNXR19665_i, EC 3.1.26.5
   a tRNA precursor with a 5' extension and a short 3' extension <-> a single-stranded RNA + a tRNA precursor with a short 3' extension  (intracellular)
   Genes: MetaCyc_GH8M_131_MONOMER or MetaCyc_GH8M_1034_MONOMER or MetaCyc_GH8M_1044_MONOMER

144. MNXR24308_i, EC 3.1.26.5
   a tRNA precursor with a 5' extension <-> a single-stranded RNA + an uncharged tRNA  (intracellular)
   Genes: MetaCyc_GH8M_131_MONOMER or MetaCyc_GH8M_1044_MONOMER

145. MNXR24323_i, EC 3.1.26.12
   RNase G degradation substrate mRNA <-> 2 a single-stranded RNA  (intracellular)
   Genes: MetaCyc_GH8M_131_MONOMER or MetaCyc_GH8M_1044_MONOMER

146. MNXR38002_i, EC 3.1.13.5
   a tRNA precursor with a short 3' extension <-> an uncharged tRNA + a nucleoside monophosphate  (intracellular)

147. MNXR38000_i, EC 2.7.7.56
   ribonucleoside diphosphate + an uncharged tRNA <-> a tRNA precursor with a short 3' extension + phosphate  (intracellular)

148. MNXR37998_i, EC 3.1.13.1
   a tRNA precursor with a 5' extension and a long 3' trailer <-> a tRNA precursor with a 5' extension and a short 3' extension + a nucleoside monophosphate  (intracellular)
   Genes: MetaCyc_GH8M_131_MONOMER or MetaCyc_GH8M_1044_MONOMER

149. MNXR24313_i, EC 3.1.26.12
   a polycistronic tRNA precursor <-> a tRNA precursor with a 5' extension and a short 3' extension + a polycistronic tRNA precursor  (intracellular)
   Genes: MetaCyc_GH8M_131_MONOMER or MetaCyc_GH8M_1044_MONOMER

150. MNXR37999_i, EC 2.7.7.56
   ribonucleoside diphosphate + a tRNA precursor with a 5' extension <-> a tRNA precursor with a 5' extension and a short 3' extension + phosphate  (intracellular)

151. MNXR38001_i, EC 3.1.13.5
   a tRNA precursor with a 5' extension and a short 3' extension <-> a tRNA precursor with a 5' extension + a nucleoside monophosphate  (intracellular)

152. MNXR37944_i, EC 3.1.13.1
   a tRNA precursor with a 5' extension and a long 3' trailer <-> a tRNA precursor with a 5' extension + a nucleoside monophosphate  (intracellular)
   Genes: MetaCyc_GH8M_937_MONOMER

153. MNXR36848_i, EC 3.1.13.1
   a nucleoside monophosphate <-> RNase II degradation substrate mRNA  (intracellular)
   Genes: MetaCyc_GH8M_131_MONOMER or MetaCyc_GH8M_1044_MONOMER

154. MNXR61637_i, EC 3.1.11.6
   H2O + single-stranded DNA <-> a single-stranded oligodeoxyribonucleotide + a nucleoside monophosphate  (intracellular)
   Genes: MetaCyc_GH8M_218_MONOMER or MetaCyc_GH8M_219_MONOMER

155. MNXR24306_i, EC 3.1.26.12
   a polycistronic tRNA precursor <-> a polycistronic tRNA precursor + a tRNA precursor with a 5' extension and a long 3' trailer  (intracellular)
   Genes: MetaCyc_GH8M_131_MONOMER or MetaCyc_GH8M_1044_MONOMER

156. MNXR24324_i, EC 3.1.13.1
   AMP + RNase II substrate with no poly-A tail <-> RNase II poly-A substrate mRNA  (intracellular)
   Genes: MetaCyc_GH8M_131_MONOMER or MetaCyc_GH8M_1044_MONOMER

157. MNXR6776_i, EC 4.1.1.31
   oxaloacetate + phosphate <-> bicarbonate + phosphoenolpyruvate  (intracellular)

158. R07641, EC 6.3.4.16, 6.3.5.5
   2 H(+) + carbamoyl phosphate(2-) + 2 ADP + phosphate <-> NH4(+) + 2 ATP + bicarbonate  (intracellular)
   Genes: MetaCyc_GH8M_346_MONOMER
   KEGG R07641

159. MNXR24226_i
   H(+) + NH4(+) <-> NH4(+)  (intracellular)

160. MNXR61613_i, EC 2.7.3.9
   pyruvate + 3'-phospho-L-histidine <-> a [protein]-L-histidine + phosphoenolpyruvate  (intracellular)
   Genes: MetaCyc_GH8M_544_MONOMER

161. MNXR62005_i, EC 2.7.1.69
   3'-phospho-L-histidine + alpha-lactose <-> lactose 6-phosphate + a [protein]-L-histidine  (intracellular)
   Genes: MetaCyc_GH8M_721_MONOMER

162. MNXR61950_i, EC 2.7.1.69
   H2O + a [protein]-L-histidine + D-fructofuranose 1-phosphate(2-) <-> keto-D-fructose + 3'-phospho-L-histidine  (intracellular)
   Genes: MetaCyc_GH8M_721_MONOMER

163. MNXR61610_i, EC 2.7.1.69
   sucrose + 3'-phospho-L-histidine <-> a [protein]-L-histidine + sugar phosphate  (intracellular)
   Genes: MetaCyc_GH8M_721_MONOMER

164. MNXR61838_i, EC 5.99.1.3
   ATP + double-stranded DNA <-> a negatively supercoiled DNA + ADP + phosphate  (intracellular)
   Genes: MetaCyc_GH8M_127_MONOMER or MetaCyc_GH8M_128_MONOMER or MetaCyc_GH8M_358_MONOMER or MetaCyc_GH8M_1028_MONOMER

165. MNXR20040_i, EC 5.99.1.2
   a negatively supercoiled DNA <-> a relaxed DNA  (intracellular)
   Genes: MetaCyc_GH8M_127_MONOMER or MetaCyc_GH8M_128_MONOMER or MetaCyc_GH8M_322_MONOMER

166. RXN-14029
   a purine 2'-deoxyribonucleoside: + phosphate <-> purine nucleobase + 2-deoxy-alpha-D-ribose 1-phosphate(2-)  (intracellular)
   Genes: MetaCyc_GH8M_169_MONOMER or MetaCyc_GH8M_520_MONOMER or MetaCyc_GH8M_1006_MONOMER

167. MNXR37677_i, EC 2.4.2.1
   purine ribonucleoside + arsenate(2-) <-> ribose-1-arsenate + purine nucleobase  (intracellular)
   Genes: MetaCyc_GH8M_169_MONOMER or MetaCyc_GH8M_520_MONOMER or MetaCyc_GH8M_1006_MONOMER

168. MNXR37237_i, EC 2.4.2.1
   purine ribonucleoside + phosphate <-> alpha-D-ribose 1-phosphate(2-) + purine nucleobase  (intracellular)
   Genes: MetaCyc_GH8M_169_MONOMER or MetaCyc_GH8M_520_MONOMER or MetaCyc_GH8M_1006_MONOMER

169. MNXR62083_i, EC 2.4.2.2
   H(+) + pyrimidine nucleoside + phosphate <-> alpha-D-ribose 1-phosphate(2-) + pyrimidine nucleobase  (intracellular)
   Genes: MetaCyc_GH8M_519_MONOMER

170. MNXR19655_i, EC 3.1.22.4
   DNA combined with exogenous DNA to form a recombinational junction <-> resolution of recombinational junction formation of two intact strands  (intracellular)
   Genes: MetaCyc_GH8M_532_MONOMER or MetaCyc_GH8M_918_MONOMER

171. MNXR5047_i, EC 3.1.3.2
   H2O + thiamine(1+) monophosphate(2-) <-> thiamine(1+) + phosphate  (intracellular)
   Genes: MetaCyc_GH8M_900_MONOMER

172. MNXR63871_i
   ADP + single-stranded DNA + phosphate <-> a supercoiled duplex DNA + ATP  (intracellular)
   Genes: MetaCyc_GH8M_155_MONOMER or MetaCyc_GH8M_564_MONOMER or MetaCyc_GH8M_801_MONOMER

173. MNXR22478_i, EC 3.2.1.1
   starch + H2O <-> a large-branched glucan  (intracellular)
   Genes: MetaCyc_GH8M_739_MONOMER or MetaCyc_GH8M_748_MONOMER

174. MNXR20567_i, EC 2.7.1.59
   H(+) + N-acetyl-D-glucosamine 6-phosphate + ADP <-> N-acetyl-beta-D-glucosamine + ATP  (intracellular)
   Genes: MetaCyc_GH8M_1051_MONOMER

175. MNXR20122_i, EC 2.4.1.64
   beta-D-glucose + beta-D-glucose 1-phosphate(2-) <-> alpha,alpha-trehalose + phosphate  (intracellular)
   Genes: MetaCyc_GH8M_735_MONOMER

176. RXN-13990
   L-4-hydroxy-2-keto-glutarate: C5H4O6 <-> glyoxylate + pyruvate  (intracellular)
   Genes: MetaCyc_GH8M_630_MONOMER

177. MNXR61854_i, EC 4.1.3.3
   pyruvate + N-acetyl-alpha-D-mannosamine <-> N-acetylneuraminate  (intracellular)

178. MNXR23556_i, EC 2.1.3.-
   carbamoyl phosphate(2-) + L-canaline <-> O-ureidohomoserine + phosphate  (intracellular)
   Genes: MetaCyc_GH8M_539_MONOMER

179. MNXR63873_i, EC 2.7.7.-
   single-stranded DNA <-> a short RNA Segment  (intracellular)
   Genes: MetaCyc_GH8M_431_MONOMER

180. MNXR48354_i, EC 5.4.99.12
   a tRNA pseudouridine38-40 <-> a tRNA uridine38-40  (intracellular)
   Genes: MetaCyc_GH8M_338_MONOMER

181. MNXR49662_i, EC 3.2.1.4
   cellodextrin <-> cellulose + H2O  (intracellular)
   Genes: MetaCyc_GH8M_320_MONOMER

182. MNXR21745_i, EC 5.4.99.24
   a 23S rRNA pseudouridine955/2504/2580 <-> a 23S rRNA uridine955/2504/2580  (intracellular)
   Genes: MetaCyc_GH8M_147_MONOMER

183. Formyl-L-methionyl peptide amidohydrolase, EC 3.5.1.88
   H2O + formyl-L-methionyl peptide <-> H(+) + formate + methionyl peptide  (intracellular)
   Genes: MetaCyc_GH8M_125_MONOMER
   KEGG R05635

184. MNXR62631_i, EC 3.1.1.3
   H2O + a dietary all-trans-retinyl ester <-> oleate + all-trans-retinol  (intracellular)
   Genes: MetaCyc_GH8M_48_MONOMER

185. MNXR10776_i, EC 3.1.1.13, 3.1.1.2, 3.1.1.3
   H(+) + butyrate + 1,2-dibutyrin <-> tributyrin + H2O  (intracellular)
   Genes: MetaCyc_GH8M_48_MONOMER

186. ATP:protein phosphotransferase, EC 2.7.1.13, 2.7.11.1, 2.7.11.10, 2.7.11.11, 2.7.11.12, 2.7.11.13, 2.7.11.17, 2.7.11.21, 2.7.11.22, 2.7.11.24, 2.7.11.25, 2.7.11.30, 2.7.11.8, 2.7.11.9, 2.7.12.1, 2.7.12.2
   ATP + protein polypeptide chain <-> a phosphoprotein + ADP  (intracellular)
   Genes: MetaCyc_GH8M_942_MONOMER or MetaCyc_GH8M_950_MONOMER
   KEGG R00162

187. MNXR63987_i, EC 1.17.4.-
   H2O + dADP + an oxidized NrdH glutaredoxin-like protein <-> ADP + a reduced NrdH glutaredoxin-like protein  (intracellular)

188. MNXR24365_i
   H2O + dATP + an oxidized flavodoxin <-> ATP + a reduced flavodoxin  (intracellular)

189. MNXR38007_i, EC 2.3.1.51
   1-palmitoyl-sn-glycerol 3-phosphate + a palmitoyl-[acp] <-> dipalmitoyl phosphatidate + holo-[acyl-carrier protein]  (intracellular)

190. acyl-ACP:1-acyl-sn-glycerol-3-phosphate 2-O-acyltransferase, EC 2.3.1.51
   a 1,2-diacylglycerol-3-phosphate + holo-[acyl-carrier protein] <-> 1-acyl-sn-glycerol 3-phosphate + acyl-[acyl-carrier protein]  (intracellular)
   Genes: MetaCyc_GH8M_144_MONOMER
   KEGG R09381

191. MNXR63931_i, EC 2.3.1.51
   a 1,2-diacylglycerol-3-phosphate + holo-[acyl-carrier protein] <-> 1-acyl-sn-glycerol 3-phosphate + a 2,3,4-saturated fatty acyl-[acp]  (intracellular)

192. MNXR52112_i, EC 1.3.5.4
   succinate(2-) + a menaquinone <-> a menaquinol + fumarate(2-)  (intracellular)

193. BIOMASS_REACTION
   glycine + L-tyrosine zwitterion + L-aspartate(1-) + L-lysinium(1+) + L-threonine zwitterion + L-isoleucine zwitterion + L-leucine zwitterion + L-valine zwitterion + L-argininium(1+) + L-asparagine zwitterion + glutamate(1-) + L-glutamine zwitterion + L-proline + L-histidine zwitterion + L-alanine zwitterion + L-serine + L-cysteine zwitterion + L-methionine zwitterion + L-phenylalanine + L-tryptophan zwitterion + AMP + GMP(3-) + CMP + UMP(2-) + dAMP + dGMP(2-) + dCMP(2-) + dTMP + glycogen + ATP -> ADP + phosphate + biomass  (biomass)

194. MNXR62052_i, EC 2.4.2.6
   a 2-deoxy-D-ribosyl-base + nucleobase <-> a 2-deoxy-D-ribosyl-base + nucleobase  (intracellular)
   Genes: MetaCyc_GH8M_1036_MONOMER